REL (aakashsur/AG3C): tRNA Charging
Organism: Escherichia coli str. K-12 substr. MG1655
20 reactions and 22 genes.

1. Alanyl-tRNA synthetase, EC 6.1.1.7
   tRNA(Ala) + L-Alanine + ATP -> AMP + Diphosphate + L-Alanyl-tRNA(Ala)  (cytosol)
   Genes: alaS

2. Arginyl-tRNA synthetase, EC 6.1.1.19
   tRNA(Arg) + ATP + L-Arginine -> L-Arginyl-tRNA(Arg) + Diphosphate + AMP  (cytosol)
   Genes: argS

3. Asparaginyl-tRNA synthetase, EC 6.1.1.22
   tRNA(Asn) + ATP + L-Asparagine -> AMP + Diphosphate + L-Asparaginyl-tRNA(Asn)  (cytosol)
   Genes: asnS

4. Aspartyl-tRNA synthetase, EC 6.1.1.12, 6.1.1.23
   L-Aspartate + ATP + tRNA(Asp) -> L-Aspartyl-tRNA(Asp) + Diphosphate + AMP  (cytosol)
   Genes: aspS

5. Cysteinyl-tRNA synthetase, EC 6.1.1.15, 6.1.1.16
   tRNA(Cys) + ATP + L-Cysteine -> L-Cysteinyl-tRNA(Cys) + AMP + Diphosphate  (cytosol)
   Genes: cysS

6. Glutaminyl-tRNA synthetase, EC 6.1.1.18
   tRNA(Gln) + L-Glutamine + ATP -> Diphosphate + L-Glutaminyl-tRNA(Gln) + AMP  (cytosol)
   Genes: glnS

7. Glycyl-tRNA synthetase, EC 6.1.1.14
   ATP + tRNA(Gly) + Glycine -> Diphosphate + Glycyl-tRNA(Gly) + AMP  (cytosol)
   Genes: glyS and glyQ

8. Histidyl-tRNA synthetase, EC 6.1.1.21
   ATP + L-Histidine + tRNA(His) -> Diphosphate + L-Histidyl-tRNA(His) + AMP  (cytosol)
   Genes: hisS

9. Isoleucyl-tRNA synthetase, EC 6.1.1.5
   tRNA(Ile) + L-Isoleucine + ATP -> AMP + Diphosphate + L-Isoleucyl-tRNA(Ile)  (cytosol)
   Genes: ileS

10. Leucyl-tRNA synthetase, EC 6.1.1.4
   tRNA(Leu) + L-Leucine + ATP -> L-Leucyl-tRNA(Leu) + Diphosphate + AMP  (cytosol)
   Genes: leuS

11. Lysyl-tRNA synthetase, EC 6.1.1.6
   tRNA(Lys) + L-Lysine + ATP -> AMP + L-Lysine-tRNA (Lys) + Diphosphate  (cytosol)
   Genes: (lysS) or (lysU)

12. Methionyl-tRNA synthetase, EC 6.1.1.10
   ATP + L-Methionine + tRNA(Met) -> L-Methionyl-tRNA (Met) + Diphosphate + AMP  (cytosol)
   Genes: metG

13. Methionyl-tRNA formyltransferase, EC 2.1.2.9
   L-Methionyl-tRNA (Met) + 10-Formyltetrahydrofolate -> H+ + N-Formylmethionyl-tRNA + 5,6,7,8-Tetrahydrofolate  (cytosol)
   Genes: fmt

14. Phenylalanyl-tRNA synthetase, EC 6.1.1.20
   L-Phenylalanine + tRNA(Phe) + ATP -> L-Phenylalanyl-tRNA(Phe) + Diphosphate + AMP  (cytosol)
   Genes: pheS and pheT

15. Prolyl-tRNA synthetase, EC 6.1.1.15
   tRNA(Pro) + ATP + L-Proline -> AMP + L-Prolyl-tRNA(Pro) + Diphosphate  (cytosol)
   Genes: proS

16. Seryl-tRNA synthetase, EC 6.1.1.11
   L-Serine + ATP + tRNA(Ser) -> Diphosphate + L-Seryl-tRNA(Ser) + AMP  (cytosol)
   Genes: serS

17. Seryl-tRNA synthetase (selenocystein), EC 6.1.1.11
   ATP + L-Serine + tRNA(SeCys) -> L-Seryl-tRNA(Sec) + Diphosphate + AMP  (cytosol)
   Genes: serS

18. selenocysteine synthase, EC 2.9.1.1
   Selenophosphate + L-Seryl-tRNA(Sec) -> Phosphate + H+ + L-Selenocysteinyl-tRNA(Sec)  (cytosol)
   Genes: selA

19. Threonyl-tRNA synthetase, EC 6.1.1.3
   tRNA(Thr) + L-Threonine + ATP -> L-Threonyl-tRNA(Thr) + Diphosphate + AMP  (cytosol)
   Genes: thrS

20. Tryptophanyl-tRNA synthetase, EC 6.1.1.2
   L-Tryptophan + tRNA(Trp) + ATP -> Diphosphate + L-Tryptophanyl-tRNA(Trp) + AMP  (cytosol)
   Genes: trpS